Ruminococcus_bromii (ChildrenGutMicrobialGEMs), a genome-scale metabolic model of Ruminococcus bromii: subsystems with one or two reactions

- H+ + ATP + Acetate ⇌ Acetylphosphate + ADP in the cyrosol. ATP:acetate phosphotransferase (EC 2.7.2.1), no gene assigned.
Subsystem: Taurine and hypotaurine metabolism

- H+ + 4-Carboxymuconolactone → 3-oxoadipate-enol-lactone + CO2 in the cyrosol. 4-Carboxymuconolactone carboxy-lyase (EC 4.1.1.44), no gene assigned.
Subsystem: Benzoate degradation

- NAD + Glycerol ⇌ H+ + NADH + Glycerone in the cyrosol. Glycerol:NAD+ oxidoreductase (EC 1.1.1.6), no gene assigned.
- NAD + Glycerol ⇌ H+ + NADH + D-Glyceraldehyde in the cyrosol. Glycerol:NAD+ oxidoreductase (EC 1.1.1.-), no gene assigned.
Subsystem: Glycerolipid metabolism

- L-Alanine ⇌ D-Alanine in the cyrosol. L-Alanine racemase (EC 5.1.1.1), no gene assigned.
- ATP + 2 D-Alanine → H+ + ADP + Phosphate + Ala-Ala in the cyrosol. D-AlanineD-Alanine ligase (ADP-forming) (EC 6.3.2.4), no gene assigned.
Subsystem: D-Alanine metabolism

- H+ + ATP + CoA + Acetoacetate → PPi + AMP + Acetoacetyl-CoA in the cyrosol. Acetoacetate:CoA ligase (AMP-forming) (EC 6.2.1.16), no gene assigned.
Subsystem: Butanoate metabolism

- H2O + Cys-Gly ⇌ Glycine + L-Cysteine in the cyrosol. membrane alanyl aminopeptidase (EC 3.4.11.1), no gene assigned.
- L-Glutamate + Cys-Gly → H2O + GSH in the cyrosol. glutathione hydralase (periplasmic) (EC 2.3.2.2), encoded by unknown gene.
Subsystem: Glutathione metabolism

- Glyceraldehyde3-phosphate + D-fructose-6-phosphate ⇌ D-Xylulose5-phosphate + D-Erythrose4-phosphate in the cyrosol. D-Fructose 6-phosphate:D-glyceraldehyde-3-phosphate glycolaldehyde (EC 2.2.1.1), no gene assigned.
- Sedoheptulose 1,7-bisphosphate ⇌ Glycerone-phosphate + D-Erythrose4-phosphate in the cyrosol. Sedoheptulose 1,7-bisphosphate D-glyceraldehyde-3-phosphate-lyase (EC 4.1.2.-), no gene assigned.
Subsystem: Carbon fixation in photosynthetic organisms

- Citrate ⇌ Isocitrate in the cyrosol. citrate hydro-lyase (EC 4.2.1.3), no gene assigned.
Subsystem: Carbon metabolism

- H+ + L-Lysine → CO2 + Cadaverine in the cyrosol. L-Lysine carboxy-lyase (EC 4.1.1.18), no gene assigned.
- 2-Oxo-6-aminocaproate → H+ + H2O + delta1-Piperideine-2-carboxylate in the cyrosol. 6-Amino-2-oxohexanoate cyclation, encoded by unknown gene.
Subsystem: Lysine degradation

- APS + FADH2 → Sulfite + AMP + FAD in the cyrosol. AMP,sulfite:(FAD) oxidoreductase (EC 1.8.99.2), no gene assigned.
Subsystem: Sulfur metabolism

- UTP + Glucose-1-phosphate ⇌ PPi + UDP-glucose in the cyrosol. UTP:alpha-D-glucose-1-phosphate uridylyltransferase (EC 2.7.7.9), no gene assigned.
Subsystem: Pentose and glucuronate interconversions

- S-Adenosyl-L-methionine + 8-Amino-7-oxononanoate ⇌ S-Adenosyl-4-methylthio-2-oxobutanoate + 7-8-Diaminononanoate in the cyrosol. S-Adenosyl-L-methionine:8-amino-7-oxononanoate aminotransferase (EC 2.6.1.62), no gene assigned.
Subsystem: Biotin metabolism

- 2-Aminoadipate 6-semialdehyde → H+ + H2O + delta1-Piperideine-6-L-carboxylate in the cyrosol. 2-Aminoadipate 6-semialdehyde (EC 1.4.1.18), encoded by unknown gene.
Subsystem: Tropane, piperidine and pyridine alkaloid biosynthesis

- H+ + L-Aspartate → CO2 + beta-Alanine in the cyrosol. L-Aspartate 1-carboxy-lyase (EC 4.1.1.11), encoded by unknown gene.
Subsystem: beta-Alanine metabolism

- H2O + NAD + p-Hydroxybenzaldehyde → 2 H+ + NADH + 4-Hydroxybenzoate in the cyrosol. 4-hydroxybenzaldehyde:NAD+ oxidoreductase (EC 1.2.1.28), encoded by unknown gene.
Subsystem: Toluene degradation